Pathway: Metabolic pathways - Paraburkholderia aromaticivorans (part 3 of 11)
KEGG pathway parb01100
Organism: Paraburkholderia aromaticivorans (Prokaryotes > Bacteria > Betaproteobacteria > Paraburkholderia)
The steps and any description are KEGG's general ones. This genome's genes are matched to them by orthology.

## Ubiquinone biosynthesis, prokaryotes, chorismate (+ polyprenyl-PP) => ubiquinol (module M00117, complete in this genome)
Step 5: 2-Polyprenyl-6-hydroxyphenol <=> 2-Polyprenyl-6-methoxyphenol. 2-Polyprenyl-6-hydroxyphenol + S-Adenosyl-L-methionine <=> 2-Polyprenyl-6-methoxyphenol + S-Adenosyl-L-homocysteine (R08769, EC 2.1.1.222). Catalysed by 2-polyprenyl-6-hydroxyphenyl methylase / 3-demethylubiquinone-9 3-methyltransferase: CJU94_09880.
Step 6: 2-Polyprenyl-6-methoxyphenol <=> 2-Methoxy-6-all-trans-polyprenyl-1,4-benzoquinol. 2-Polyprenyl-6-methoxyphenol + Oxygen <=> 2-Methoxy-6-all-trans-polyprenyl-1,4-benzoquinol + H2O (R12658, EC 1.14.13.-). Catalysed by 2-octaprenyl-6-methoxyphenol hydroxylase: CJU94_08265.
Step 7: 2-Methoxy-6-all-trans-polyprenyl-1,4-benzoquinol <=> 5-Methoxy-2-methyl-3-(all-trans-polyprenyl)benzene-1,4-diol. S-Adenosyl-L-methionine + 2-Methoxy-6-all-trans-polyprenyl-1,4-benzoquinol <=> S-Adenosyl-L-homocysteine + 5-Methoxy-2-methyl-3-(all-trans-polyprenyl)benzene-1,4-diol (R09737, EC 2.1.1.201). Catalysed by demethylmenaquinone methyltransferase / 2-methoxy-6-polyprenyl-1,4-benzoquinol methylase: CJU94_03015.
Step 8: 5-Methoxy-2-methyl-3-(all-trans-polyprenyl)benzene-1,4-diol <=> 3-Demethylubiquinol. 5-Methoxy-2-methyl-3-(all-trans-polyprenyl)benzene-1,4-diol + Reduced acceptor + Oxygen <=> 3-Demethylubiquinol + Acceptor + H2O (R12067, EC 1.14.99.60). Catalysed by 3-demethoxyubiquinol 3-hydroxylase: CJU94_07565.
Step 9: 3-Demethylubiquinol <=> Ubiquinol. S-Adenosyl-L-methionine + 3-Demethylubiquinol <=> S-Adenosyl-L-homocysteine + Ubiquinol (R12657, EC 2.1.1.64). Catalysed by 2-polyprenyl-6-hydroxyphenyl methylase / 3-demethylubiquinone-9 3-methyltransferase: CJU94_09880.

## Methylcitrate cycle (module M00982, complete in this genome)
Step 1: Oxaloacetate + Propanoyl-CoA <=> 2-Methylcitrate. 2-Methylcitrate + CoA <=> Propanoyl-CoA + Oxaloacetate + H2O (R00931, EC 2.3.3.5). Catalysed by 2-methylcitrate synthase: CJU94_29160, CJU94_32080.
Step 2: 2-Methylcitrate <=> 2-Methyl-trans-aconitate. 2-Methylcitrate <=> 2-Methyl-trans-aconitate + H2O (R11263, EC 4.2.1.117). Catalysed by 2-methylcitrate dehydratase (2-methyl-trans-aconitate forming): acnD (CJU94_32085).
Step 3: 2-Methyl-trans-aconitate <=> (Z)-But-2-ene-1,2,3-tricarboxylate (R11264, EC 5.3.3.-). Catalysed by 2-methylaconitate isomerase: prpF (CJU94_32090).
* Alternative to steps 2-3: 2-Methylcitrate <=> (Z)-But-2-ene-1,2,3-tricarboxylate. 2-Methylcitrate <=> (Z)-But-2-ene-1,2,3-tricarboxylate + H2O (R04424, EC 4.2.1.79). Catalysed by 2-methylcitrate dehydratase: CJU94_29150.
Step 4: (Z)-But-2-ene-1,2,3-tricarboxylate <=> (2S,3R)-3-Hydroxybutane-1,2,3-tricarboxylate. (2S,3R)-3-Hydroxybutane-1,2,3-tricarboxylate <=> (Z)-But-2-ene-1,2,3-tricarboxylate + H2O (R04425, EC 4.2.1.99). Catalysed by aconitate hydratase 2 / 2-methylisocitrate dehydratase: acnB; aconitate hydratase A / 2-methylisocitrate dehydratase: acnA.
Step 5: (2S,3R)-3-Hydroxybutane-1,2,3-tricarboxylate <=> Succinate. (2S,3R)-3-Hydroxybutane-1,2,3-tricarboxylate <=> Pyruvate + Succinate (R00409, EC 4.1.3.30). Catalysed by isocitrate/methylisocitrate lyase: CJU94_12720, CJU94_30490.
Step 6: Succinate <=> Fumarate. Reaction R02164 (CJU94_29190, sdhB, sdhC, sdhD), as in step 8 of module M00009.
Step 7: Fumarate <=> (S)-Malate. Reaction R01082 (CJU94_18155, fumC), as in step 9 of module M00009.
Step 8: (S)-Malate <=> Oxaloacetate. Reaction R00342 (CJU94_29170), as in step 10 of module M00009.

## Deoxyribonucleotide biosynthesis, ADP/GDP/CDP/UDP => dATP/dGTP/dCTP/dUTP (module M00053, complete in this genome)
Step 1: ADP <=> dADP. dADP + Thioredoxin disulfide + H2O <=> Thioredoxin + ADP (R02017, EC 1.17.4.1). Catalysed by ribonucleoside-diphosphate reductase alpha chain: CJU94_07790, CJU94_21025, CJU94_37055; ribonucleoside-diphosphate reductase beta chain: CJU94_07795, CJU94_37045.
Step 2: dADP <=> dATP. ATP + dADP <=> ADP + dATP (R01137, EC 2.7.4.6). Catalysed by nucleoside-diphosphate kinase: CJU94_12400.
Step 3: New starting compound: GDP <=> dGDP. dGDP + Thioredoxin disulfide + H2O <=> GDP + Thioredoxin (R02019, EC 1.17.4.1). Catalysed by ribonucleoside-diphosphate reductase alpha chain: CJU94_07790, CJU94_21025, CJU94_37055; ribonucleoside-diphosphate reductase beta chain: CJU94_07795, CJU94_37045.
Step 4: dGDP <=> dGTP. ATP + dGDP <=> ADP + dGTP (R01857, EC 2.7.4.6). Catalysed by nucleoside-diphosphate kinase: CJU94_12400.
Step 5: New starting compound: CDP <=> dCDP. dCDP + Thioredoxin disulfide + H2O <=> Thioredoxin + CDP (R02024, EC 1.17.4.1). Catalysed by ribonucleoside-diphosphate reductase alpha chain: CJU94_07790, CJU94_21025, CJU94_37055; ribonucleoside-diphosphate reductase beta chain: CJU94_07795, CJU94_37045.
Step 6: dCDP <=> dCTP. ATP + dCDP <=> ADP + dCTP (R02326, EC 2.7.4.6). Catalysed by nucleoside-diphosphate kinase: CJU94_12400.
Step 7: New starting compound: UDP <=> dUDP. dUDP + Thioredoxin disulfide + H2O <=> Thioredoxin + UDP (R02018, EC 1.17.4.1). Catalysed by ribonucleoside-diphosphate reductase alpha chain: CJU94_07790, CJU94_21025, CJU94_37055; ribonucleoside-diphosphate reductase beta chain: CJU94_07795, CJU94_37045.
Step 8: dUDP <=> dUTP. ATP + dUDP <=> ADP + dUTP (R02331, EC 2.7.4.6). Catalysed by nucleoside-diphosphate kinase: CJU94_12400.

## NAD biosynthesis, aspartate => quinolinate => NAD (module M00115, complete in this genome)
Step 1: L-Aspartate <=> Iminoaspartate. L-Aspartate + Oxygen <=> Iminoaspartate + Hydrogen peroxide (R00481, EC 1.4.3.16). Catalysed by L-aspartate oxidase: CJU94_09215. Alternatively: L-Aspartate + NAD+ <=> Iminoaspartate + NADH + H+ (R07410, EC 1.4.1.21). Catalysed by aspartate dehydrogenase: CJU94_28350. Alternatively: L-Aspartate + NADP+ <=> Iminoaspartate + NADPH + H+ (R07407, EC 1.4.1.21). Catalysed by aspartate dehydrogenase: CJU94_28350.
Step 2: Iminoaspartate <=> Quinolinate. Quinolinate + 2 H2O + Orthophosphate <=> Iminoaspartate + Glycerone phosphate (R04292, EC 2.5.1.72). Catalysed by quinolinate synthase: CJU94_09205.
Step 3: Quinolinate <=> Nicotinate D-ribonucleotide. Nicotinate D-ribonucleotide + Diphosphate + CO2 <=> Quinolinate + 5-Phospho-alpha-D-ribose 1-diphosphate (R03348, EC 2.4.2.19). Catalysed by nicotinate-nucleotide pyrophosphorylase (carboxylating): CJU94_09210.
Step 4: Nicotinate D-ribonucleotide <=> Deamino-NAD+. ATP + Nicotinate D-ribonucleotide <=> Diphosphate + Deamino-NAD+ (R03005, EC 2.7.7.18). Catalysed by nicotinate-nucleotide adenylyltransferase: CJU94_18775.
Step 5: Deamino-NAD+ <=> NAD+. ATP + Deamino-NAD+ + Ammonia <=> AMP + Diphosphate + NAD+ (R00189, EC 6.3.1.5). Catalysed by NAD+ synthase: CJU94_20300. Alternatively: ATP + Deamino-NAD+ + L-Glutamine + H2O <=> AMP + Diphosphate + NAD+ + L-Glutamate (R00257, EC 6.3.5.1). Catalysed by NAD+ synthase (glutamine-hydrolysing): CJU94_00040.

## Benzoate degradation, benzoate => catechol / methylbenzoate => methylcatechol (module M00551, complete in this genome)
Step 1: Benzoate <=> (1R,6S)-1,6-Dihydroxycyclohexa-2,4-diene-1-carboxylate. Benzoate + NADH + H+ + Oxygen <=> (1R,6S)-1,6-Dihydroxycyclohexa-2,4-diene-1-carboxylate + NAD+ (R05621, EC 1.14.12.10). Catalysed by benzoate/toluate 1,2-dioxygenase subunit alpha: CJU94_35230, CJU94_37910; benzoate/toluate 1,2-dioxygenase subunit beta: benB (CJU94_35235); benzoate/toluate 1,2-dioxygenase reductase component: CJU94_35240.
Step 2: (1R,6S)-1,6-Dihydroxycyclohexa-2,4-diene-1-carboxylate <=> Catechol. (1R,6S)-1,6-Dihydroxycyclohexa-2,4-diene-1-carboxylate + NAD+ <=> Catechol + NADH + CO2 + H+ (R00813, EC 1.3.1.25). Catalysed by dihydroxycyclohexadiene carboxylate dehydrogenase: benD (CJU94_35245), benD (CJU94_37920).
Step 3: New starting compound: Toluate <=> cis-1,2-Dihydroxy-4-methylcyclohexa-3,5-diene-1-carboxylate. Toluate + Oxygen + NADH + H+ <=> cis-1,2-Dihydroxy-4-methylcyclohexa-3,5-diene-1-carboxylate + NAD+ (R05290, EC 1.14.12.-). Catalysed by benzoate/toluate 1,2-dioxygenase subunit alpha: CJU94_35230, CJU94_37910; benzoate/toluate 1,2-dioxygenase subunit beta: benB; benzoate/toluate 1,2-dioxygenase reductase component: CJU94_35240.
Step 4: cis-1,2-Dihydroxy-4-methylcyclohexa-3,5-diene-1-carboxylate <=> 4-Methylcatechol. cis-1,2-Dihydroxy-4-methylcyclohexa-3,5-diene-1-carboxylate + NAD+ <=> 4-Methylcatechol + CO2 + NADH + H+ (R05292, EC 1.3.1.67). Catalysed by dihydroxycyclohexadiene carboxylate dehydrogenase: benD.
Step 5: New starting compound: o-Toluate <=> 1,2-Dihydroxy-6-methylcyclohexa-3,5-dienecarboxylate. o-Toluate + Oxygen + NADH + H+ <=> 1,2-Dihydroxy-6-methylcyclohexa-3,5-dienecarboxylate + NAD+ (R05428, EC 1.14.12.-). Catalysed by benzoate/toluate 1,2-dioxygenase subunit alpha: CJU94_35230, CJU94_37910; benzoate/toluate 1,2-dioxygenase subunit beta: benB; benzoate/toluate 1,2-dioxygenase reductase component: CJU94_35240.
Step 6: 1,2-Dihydroxy-6-methylcyclohexa-3,5-dienecarboxylate <=> 2,3-Dihydroxytoluene. 1,2-Dihydroxy-6-methylcyclohexa-3,5-dienecarboxylate + NAD+ <=> 2,3-Dihydroxytoluene + NADH + CO2 + H+ (R05314, EC 1.3.1.68). Catalysed by dihydroxycyclohexadiene carboxylate dehydrogenase: benD.
Step 7: New starting compound: m-Methylbenzoate <=> 1,6-Dihydroxy-5-methylcyclohexa-2,4-dienecarboxylate. m-Methylbenzoate + NADH + Oxygen + H+ <=> 1,6-Dihydroxy-5-methylcyclohexa-2,4-dienecarboxylate + NAD+ (R05665, EC 1.14.12.-). Catalysed by benzoate/toluate 1,2-dioxygenase subunit alpha: CJU94_35230, CJU94_37910; benzoate/toluate 1,2-dioxygenase subunit beta: benB; benzoate/toluate 1,2-dioxygenase reductase component: CJU94_35240.
Step 8: 1,6-Dihydroxy-5-methylcyclohexa-2,4-dienecarboxylate <=> 2,3-Dihydroxytoluene. 1,6-Dihydroxy-5-methylcyclohexa-2,4-dienecarboxylate + NAD+ <=> 2,3-Dihydroxytoluene + CO2 + NADH + H+ (R05309, EC 1.3.1.-). Catalysed by dihydroxycyclohexadiene carboxylate dehydrogenase: benD.

## PreQ1 biosynthesis, GTP => 7-Aminomethyl-7-deazaguanine (module M00988, complete in this genome)
Step 1: GTP <=> Formamidopyrimidine nucleoside triphosphate. Reaction R00428 (folE, CJU94_29540), as in step 1 of module M00126.
Step 2: Formamidopyrimidine nucleoside triphosphate <=> 2,5-Diaminopyrimidine nucleoside triphosphate. Reaction R05046 (folE, CJU94_29540), as in step 2 of module M00126.
Step 3: 2,5-Diaminopyrimidine nucleoside triphosphate <=> 2,5-Diamino-6-(5'-triphosphoryl-3',4'-trihydroxy-2'-oxopentyl)-amino-4-oxopyrimidine. Reaction R05048 (folE, CJU94_29540), as in step 3 of module M00126.
Step 4: 2,5-Diamino-6-(5'-triphosphoryl-3',4'-trihydroxy-2'-oxopentyl)-amino-4-oxopyrimidine <=> 7,8-Dihydroneopterin 3'-triphosphate. Reaction R04639 (folE, CJU94_29540), as in step 4 of module M00126.
Step 5: 7,8-Dihydroneopterin 3'-triphosphate <=> 6-Carboxy-5,6,7,8-tetrahydropterin. 7,8-Dihydroneopterin 3'-triphosphate + H2O <=> 6-Carboxy-5,6,7,8-tetrahydropterin + Acetaldehyde + Triphosphate (R09959, EC 4.1.2.50). Catalysed by 6-pyruvoyltetrahydropterin/6-carboxytetrahydropterin synthase: queD (CJU94_04920).
Step 6: 6-Carboxy-5,6,7,8-tetrahydropterin <=> 7-Carboxy-7-carbaguanine. 6-Carboxy-5,6,7,8-tetrahydropterin <=> 7-Carboxy-7-carbaguanine + Ammonia (R10002, EC 4.3.99.3). Catalysed by 7-carboxy-7-deazaguanine synthase: queE (CJU94_04925).
Step 7: 7-Carboxy-7-carbaguanine <=> 7-Cyano-7-carbaguanine. 2 ATP + Ammonia + 7-Carboxy-7-carbaguanine <=> 2 AMP + 2 Diphosphate + 7-Cyano-7-carbaguanine (R09978, EC 6.3.4.20). Catalysed by 7-cyano-7-deazaguanine synthase: queC (CJU94_04930).
Step 8: 7-Cyano-7-carbaguanine <=> 7-Aminomethyl-7-carbaguanine. 7-Aminomethyl-7-carbaguanine + 2 NADP+ <=> 7-Cyano-7-carbaguanine + 2 NADPH + 2 H+ (R07605, EC 1.7.1.13). Catalysed by 7-cyano-7-deazaguanine reductase: CJU94_03050.

## Shikimate pathway, phosphoenolpyruvate + erythrose-4P => chorismate (module M00022, complete in this genome)
Step 1: Phosphoenolpyruvate + D-Erythrose 4-phosphate <=> 2-Dehydro-3-deoxy-D-arabino-heptonate 7-phosphate. Phosphoenolpyruvate + D-Erythrose 4-phosphate + H2O <=> 2-Dehydro-3-deoxy-D-arabino-heptonate 7-phosphate + Orthophosphate (R01826, EC 2.5.1.54). Catalysed by 3-deoxy-7-phosphoheptulonate synthase: CJU94_02615, CJU94_24110.
Step 2: 2-Dehydro-3-deoxy-D-arabino-heptonate 7-phosphate <=> 3-Dehydroquinate. 2-Dehydro-3-deoxy-D-arabino-heptonate 7-phosphate <=> 3-Dehydroquinate + Orthophosphate (R03083, EC 4.2.3.4). Catalysed by 3-dehydroquinate synthase: CJU94_06950.
Step 3: 3-Dehydroquinate <=> 3-Dehydroshikimate. 3-Dehydroquinate <=> 3-Dehydroshikimate + H2O (R03084, EC 4.2.1.10). Catalysed by 3-dehydroquinate dehydratase II: aroQ (CJU94_07845), CJU94_11905, aroQ (CJU94_20080), aroQ (CJU94_24630).
Step 4: 3-Dehydroshikimate <=> Shikimate. Shikimate + NADP+ <=> 3-Dehydroshikimate + NADPH + H+ (R02413, EC 1.1.1.25). Catalysed by shikimate dehydrogenase: CJU94_07875.
Step 5: Shikimate <=> Shikimate 3-phosphate. ATP + Shikimate <=> ADP + Shikimate 3-phosphate (R02412, EC 2.7.1.71). Catalysed by shikimate kinase: CJU94_06945.
Step 6: Shikimate 3-phosphate <=> 5-O-(1-Carboxyvinyl)-3-phosphoshikimate. Phosphoenolpyruvate + Shikimate 3-phosphate <=> Orthophosphate + 5-O-(1-Carboxyvinyl)-3-phosphoshikimate (R03460, EC 2.5.1.19). Catalysed by 3-phosphoshikimate 1-carboxyvinyltransferase: aroA (CJU94_09920).
Step 7: 5-O-(1-Carboxyvinyl)-3-phosphoshikimate <=> Chorismate. 5-O-(1-Carboxyvinyl)-3-phosphoshikimate <=> Chorismate + Orthophosphate (R01714, EC 4.2.3.5). Catalysed by chorismate synthase: CJU94_11090.

## Trans-cinnamate degradation, trans-cinnamate => acetyl-CoA (module M00545, complete in this genome)
Step 1: trans-Cinnamate <=> cis-3-(3-Carboxyethenyl)-3,5-cyclohexadiene-1,2-diol. trans-Cinnamate + Oxygen + NADH + H+ <=> cis-3-(3-Carboxyethenyl)-3,5-cyclohexadiene-1,2-diol + NAD+ (R06783, EC 1.14.12.19). Catalysed by 3-phenylpropionate/trans-cinnamate dioxygenase ferredoxin reductase component: CJU94_28335, CJU94_37805; 3-phenylpropionate/trans-cinnamate dioxygenase ferredoxin component: CJU94_28395.
Step 2: cis-3-(3-Carboxyethenyl)-3,5-cyclohexadiene-1,2-diol <=> trans-2,3-Dihydroxycinnamate. Reaction R06785. No gene is listed for this step.
Step 3: From the substrate of step 1: trans-Cinnamate <=> trans-3-Hydroxycinnamate. Reaction R06781. No gene is listed for this step.
Step 4: trans-3-Hydroxycinnamate <=> trans-2,3-Dihydroxycinnamate. trans-3-Hydroxycinnamate + Oxygen + NADH + H+ <=> trans-2,3-Dihydroxycinnamate + H2O + NAD+ (R06787, EC 1.14.13.127). Catalysed by 3-(3-hydroxy-phenyl)propionate hydroxylase: CJU94_23045, CJU94_24445, CJU94_27350, CJU94_31710.
Step 5: trans-2,3-Dihydroxycinnamate <=> 2-Hydroxy-6-ketononatrienedioate. trans-2,3-Dihydroxycinnamate + Oxygen <=> 2-Hydroxy-6-ketononatrienedioate (R06788, EC 1.13.11.16). Catalysed by 2,3-dihydroxyphenylpropionate 1,2-dioxygenase: mhpB (CJU94_31715).
Step 6: 2-Hydroxy-6-ketononatrienedioate <=> 2-Hydroxy-2,4-pentadienoate. 2-Hydroxy-6-ketononatrienedioate + H2O <=> 2-Hydroxy-2,4-pentadienoate + Fumarate (R06789, EC 3.7.1.14). Catalysed by 2-hydroxy-6-oxonona-2,4-dienedioate hydrolase: CJU94_31740.
Step 7: 2-Hydroxy-2,4-pentadienoate <=> 4-Hydroxy-2-oxopentanoate. Reaction R02601 (CJU94_14050, CJU94_28770, CJU94_31720, dmpE), as in step 5 of module M00569.
Step 8: 4-Hydroxy-2-oxopentanoate <=> Acetaldehyde. Reaction R00750 (dmpG), as in step 6 of module M00569.
Step 9: Acetaldehyde <=> Acetyl-CoA. Reaction R00228 (CJU94_31725, CJU94_37875, CJU94_38120), as in step 7 of module M00569.

## Betaine degradation, bacteria, betaine => pyruvate (module M00975, complete in this genome)
Step 1: Betaine <=> N,N-Dimethylglycine. Betaine + NADH + H+ + Oxygen <=> N,N-Dimethylglycine + NAD+ + Formaldehyde + H2O (R13016, EC 1.14.13.251). Catalysed by glycine betaine monooxygenase A: CJU94_21630; glycine betaine monooxygenase B: CJU94_21635.
Step 2: N,N-Dimethylglycine <=> Sarcosine. N,N-Dimethylglycine + 2 Oxidized ferredoxin + H2O <=> Sarcosine + Formaldehyde + 2 Reduced ferredoxin + 2 H+ (R13028, EC 1.5.7.3). Catalysed by N,N-dimethylglycine/sarcosine dehydrogenase: CJU94_21610; N,N-dimethylglycine/sarcosine dehydrogenase ferredoxin subunit: CJU94_21615; N,N-dimethylglycine/sarcosine catabolism electron transfer flavoprotein subunit alpha: CJU94_21620; N,N-dimethylglycine/sarcosine catabolism electron transfer flavoprotein subunit beta: CJU94_21625.
Step 3: Sarcosine <=> Glycine. Sarcosine + H2O + Oxygen <=> Glycine + Formaldehyde + Hydrogen peroxide (R00610, EC 1.5.3.1). Catalysed by sarcosine oxidase, subunit alpha: CJU94_21540; sarcosine oxidase, subunit beta: CJU94_21530; sarcosine oxidase, subunit delta: CJU94_21535; sarcosine oxidase, subunit gamma: CJU94_21545. Alternatively: Sarcosine + Tetrahydrofolate + Oxygen <=> Glycine + 5,10-Methylenetetrahydrofolate + Hydrogen peroxide (R12967, EC 1.5.3.24). Catalysed by sarcosine oxidase, subunit alpha: CJU94_21540; sarcosine oxidase, subunit beta: CJU94_21530; sarcosine oxidase, subunit delta: CJU94_21535; sarcosine oxidase, subunit gamma: CJU94_21545. Alternatively: Sarcosine + 2 Oxidized ferredoxin + H2O <=> Glycine + Formaldehyde + 2 Reduced ferredoxin + 2 H+ (R13029, EC 1.5.7.3). Catalysed by N,N-dimethylglycine/sarcosine dehydrogenase: CJU94_21610; N,N-dimethylglycine/sarcosine dehydrogenase ferredoxin subunit: CJU94_21615; N,N-dimethylglycine/sarcosine catabolism electron transfer flavoprotein subunit alpha: CJU94_21620; N,N-dimethylglycine/sarcosine catabolism electron transfer flavoprotein subunit beta: CJU94_21625.
Step 4: Glycine <=> L-Serine. 5,10-Methylenetetrahydrofolate + Glycine + H2O <=> Tetrahydrofolate + L-Serine (R00945, EC 2.1.2.1). Catalysed by glycine hydroxymethyltransferase: glyA (CJU94_02415), glyA (CJU94_21595).
Step 5: L-Serine <=> Pyruvate. L-Serine <=> Pyruvate + Ammonia (R00220, EC 4.3.1.17, 4.3.1.19). Catalysed by L-serine dehydratase: CJU94_05780, CJU94_21525; threonine dehydratase: ilvA (CJU94_03040), ilvA (CJU94_14245), CJU94_15810.

## UDP-MurNAc biosynthesis, Fru-6P => UDP-MurNAc (module M00995, complete in this genome)
Step 1: D-Fructose 6-phosphate <=> D-Glucosamine 6-phosphate. L-Glutamine + D-Fructose 6-phosphate <=> L-Glutamate + D-Glucosamine 6-phosphate (R00768, EC 2.6.1.16). Catalysed by glutamine---fructose-6-phosphate transaminase (isomerizing): CJU94_03750, glmS (CJU94_06405), glmS (CJU94_17635).
Step 2: D-Glucosamine 6-phosphate <=> alpha-D-Glucosamine 1-phosphate. alpha-D-Glucosamine 1-phosphate <=> D-Glucosamine 6-phosphate (R02060, EC 5.4.2.10). Catalysed by phosphoglucosamine mutase: CJU94_10660.
Step 3: alpha-D-Glucosamine 1-phosphate <=> N-Acetyl-alpha-D-glucosamine 1-phosphate. Acetyl-CoA + alpha-D-Glucosamine 1-phosphate <=> CoA + N-Acetyl-alpha-D-glucosamine 1-phosphate (R05332, EC 2.3.1.157). Catalysed by bifunctional UDP-N-acetylglucosamine pyrophosphorylase / glucosamine-1-phosphate N-acetyltransferase: glmU (CJU94_06400).
Step 4: N-Acetyl-alpha-D-glucosamine 1-phosphate <=> UDP-N-acetyl-alpha-D-glucosamine. UTP + N-Acetyl-alpha-D-glucosamine 1-phosphate <=> Diphosphate + UDP-N-acetyl-alpha-D-glucosamine (R00416, EC 2.7.7.23). Catalysed by bifunctional UDP-N-acetylglucosamine pyrophosphorylase / glucosamine-1-phosphate N-acetyltransferase: glmU.
Step 5: UDP-N-acetyl-alpha-D-glucosamine <=> UDP-N-acetyl-3-(1-carboxyvinyl)-D-glucosamine. Phosphoenolpyruvate + UDP-N-acetyl-alpha-D-glucosamine <=> UDP-N-acetyl-3-(1-carboxyvinyl)-D-glucosamine + Orthophosphate (R00660, EC 2.5.1.7). Catalysed by UDP-N-acetylglucosamine 1-carboxyvinyltransferase: murA (CJU94_07115).
Step 6: UDP-N-acetyl-3-(1-carboxyvinyl)-D-glucosamine <=> UDP-N-acetylmuramate. UDP-N-acetylmuramate + NAD+ <=> UDP-N-acetyl-3-(1-carboxyvinyl)-D-glucosamine + NADH + H+ (R03191, EC 1.3.1.98). Catalysed by UDP-N-acetylmuramate dehydrogenase: CJU94_08910. Alternatively: UDP-N-acetylmuramate + NADP+ <=> UDP-N-acetyl-3-(1-carboxyvinyl)-D-glucosamine + NADPH + H+ (R03192, EC 1.3.1.98). Catalysed by UDP-N-acetylmuramate dehydrogenase: CJU94_08910.

## Tryptophan biosynthesis, chorismate => tryptophan (module M00023, complete in this genome)
Step 1: Chorismate <=> Anthranilate. Chorismate + Ammonia <=> Anthranilate + Pyruvate + H2O (R00985, EC 4.1.3.27). Catalysed by anthranilate synthase component I: CJU94_07460; anthranilate synthase component II: CJU94_07455. Alternatively: Chorismate + L-Glutamine <=> Anthranilate + Pyruvate + L-Glutamate (R00986, EC 4.1.3.27). Catalysed by anthranilate synthase component I: CJU94_07460; anthranilate synthase component II: CJU94_07455.
Step 2: Anthranilate <=> N-(5-Phospho-D-ribosyl)anthranilate. N-(5-Phospho-D-ribosyl)anthranilate + Diphosphate <=> Anthranilate + 5-Phospho-alpha-D-ribose 1-diphosphate (R01073, EC 2.4.2.18). Catalysed by anthranilate phosphoribosyltransferase: trpD (CJU94_07450).
Step 3: N-(5-Phospho-D-ribosyl)anthranilate <=> 1-(2-Carboxyphenylamino)-1-deoxy-D-ribulose 5-phosphate (R03509, EC 5.3.1.24). Catalysed by phosphoribosylanthranilate isomerase: CJU94_29245.
Step 4: 1-(2-Carboxyphenylamino)-1-deoxy-D-ribulose 5-phosphate <=> Indoleglycerol phosphate. 1-(2-Carboxyphenylamino)-1-deoxy-D-ribulose 5-phosphate <=> Indoleglycerol phosphate + CO2 + H2O (R03508, EC 4.1.1.48). Catalysed by indole-3-glycerol phosphate synthase: CJU94_07445.
Step 5: Indoleglycerol phosphate <=> L-Tryptophan. L-Serine + Indoleglycerol phosphate <=> L-Tryptophan + D-Glyceraldehyde 3-phosphate + H2O (R02722, EC 4.2.1.20). Catalysed by tryptophan synthase alpha chain: CJU94_29260; tryptophan synthase beta chain: trpB (CJU94_29250).

## Ornithine biosynthesis, glutamate => ornithine (module M00028, complete in this genome)
Step 1: L-Glutamate <=> N-Acetyl-L-glutamate. Acetyl-CoA + L-Glutamate <=> CoA + N-Acetyl-L-glutamate (R00259, EC 2.3.1.1). Catalysed by amino-acid N-acetyltransferase: CJU94_00260, CJU94_01975; glutamate N-acetyltransferase / amino-acid N-acetyltransferase: CJU94_07665; amino-acid N-acetyltransferase: CJU94_12025.
Step 2: N-Acetyl-L-glutamate <=> N-Acetyl-L-glutamate 5-phosphate. ATP + N-Acetyl-L-glutamate <=> ADP + N-Acetyl-L-glutamate 5-phosphate (R02649, EC 2.7.2.8). Catalysed by acetylglutamate kinase: argB (CJU94_04825).
Step 3: N-Acetyl-L-glutamate 5-phosphate <=> N-Acetyl-L-glutamate 5-semialdehyde. N-Acetyl-L-glutamate 5-semialdehyde + Orthophosphate + NADP+ <=> N-Acetyl-L-glutamate 5-phosphate + NADPH + H+ (R03443, EC 1.2.1.38). Catalysed by N-acetyl-gamma-glutamyl-phosphate reductase: argC (CJU94_06495).
Step 4: N-Acetyl-L-glutamate 5-semialdehyde <=> N-Acetylornithine. N-Acetylornithine + 2-Oxoglutarate <=> N-Acetyl-L-glutamate 5-semialdehyde + L-Glutamate (R02283, EC 2.6.1.11). Catalysed by acetylornithine/N-succinyldiaminopimelate aminotransferase: CJU94_09275.
Step 5: N-Acetylornithine <=> L-Ornithine. N-Acetylornithine + H2O <=> Acetate + L-Ornithine (R00669, EC 3.5.1.16). Catalysed by acetylornithine deacetylase: argE (CJU94_11745), argE (CJU94_15805), argE (CJU94_34170), argE (CJU94_35725). Alternatively: N-Acetylornithine + L-Glutamate <=> L-Ornithine + N-Acetyl-L-glutamate (R02282, EC 2.3.1.35). Catalysed by glutamate N-acetyltransferase / amino-acid N-acetyltransferase: CJU94_07665.

## Pyrimidine degradation, uracil => beta-alanine, thymine => 3-aminoisobutanoate (module M00046, complete in this genome)
Step 1: Uracil <=> 5,6-Dihydrouracil. 5,6-Dihydrouracil + NAD+ <=> Uracil + NADH + H+ (R00977, EC 1.3.1.1). Catalysed by dihydropyrimidine dehydrogenase (NAD+) subunit PreT: CJU94_11420; dihydropyrimidine dehydrogenase (NAD+) subunit PreA: CJU94_11425.
Step 2: 5,6-Dihydrouracil <=> 3-Ureidopropionate. 5,6-Dihydrouracil + H2O <=> 3-Ureidopropionate (R02269, EC 3.5.2.2). Catalysed by dihydropyrimidinase: hydA (CJU94_11435), hydA (CJU94_11800), hydA (CJU94_33980).
Step 3: 3-Ureidopropionate <=> beta-Alanine. 3-Ureidopropionate + H2O <=> beta-Alanine + CO2 + Ammonia (R00905, EC 3.5.1.6). Catalysed by beta-ureidopropionase / N-carbamoyl-L-amino-acid hydrolase: CJU94_11415, CJU94_26660, CJU94_30415.
Step 4: New starting compound: Thymine <=> (R)-5,6-Dihydrothymine. (R)-5,6-Dihydrothymine + NAD+ <=> Thymine + NADH + H+ (R11026, EC 1.3.1.1). Catalysed by dihydropyrimidine dehydrogenase (NAD+) subunit PreT: CJU94_11420; dihydropyrimidine dehydrogenase (NAD+) subunit PreA: CJU94_11425.
Step 5: (R)-5,6-Dihydrothymine <=> (R)-3-Ureidoisobutyrate. (R)-5,6-Dihydrothymine + H2O <=> (R)-3-Ureidoisobutyrate (R03055, EC 3.5.2.2). Catalysed by dihydropyrimidinase: hydA.
Step 6: (R)-3-Ureidoisobutyrate <=> (R)-3-Amino-2-methylpropanoate. (R)-3-Ureidoisobutyrate + H2O <=> (R)-3-Amino-2-methylpropanoate + CO2 + Ammonia (R04666, EC 3.5.1.6). Catalysed by beta-ureidopropionase / N-carbamoyl-L-amino-acid hydrolase: CJU94_11415, CJU94_26660, CJU94_30415.

## Histidine degradation, histidine => N-formiminoglutamate => glutamate (module M00045, complete in this genome)
Step 1: L-Histidine <=> Urocanate. L-Histidine <=> Urocanate + Ammonia (R01168, EC 4.3.1.3). Catalysed by histidine ammonia-lyase: CJU94_09670, hutH (CJU94_17410), CJU94_20605.
Step 2: Urocanate <=> 4-Imidazolone-5-propanoate. 4-Imidazolone-5-propanoate <=> Urocanate + H2O (R02914, EC 4.2.1.49). Catalysed by urocanate hydratase: CJU94_17400.
Step 3: 4-Imidazolone-5-propanoate <=> N-Formimino-L-glutamate. 4-Imidazolone-5-propanoate + H2O <=> N-Formimino-L-glutamate (R02288, EC 3.5.2.7). Catalysed by imidazolonepropionase: CJU94_17390.
Step 4: N-Formimino-L-glutamate <=> N-Formyl-L-glutamate. N-Formimino-L-glutamate + H2O <=> N-Formyl-L-glutamate + Ammonia (R02286, EC 3.5.3.13). Catalysed by formimidoylglutamate deiminase: CJU94_17385.
Step 5: N-Formyl-L-glutamate <=> L-Glutamate. N-Formyl-L-glutamate + H2O <=> Formate + L-Glutamate (R00525, EC 3.5.1.68). Catalysed by N-formylglutamate deformylase: hutG (CJU94_17380).
* Alternative to steps 4-5: N-Formimino-L-glutamate <=> L-Glutamate. N-Formimino-L-glutamate + H2O <=> L-Glutamate + Formamide (R02285, EC 3.5.3.8). Catalysed by formiminoglutamase: CJU94_30700.

## Glyoxylate cycle (module M00012, complete in this genome)
Step 1: Acetyl-CoA + Oxaloacetate <=> Citrate. Reaction R00351 (CJU94_09050, gltA, CJU94_27700, CJU94_29160, CJU94_32080), as in step 1 of module M00009.
Step 2: Citrate <=> cis-Aconitate. Reaction R01325 (acnB, acnA), as in step 2 of module M00009.
Step 3: cis-Aconitate <=> Isocitrate. Reaction R01900 (acnB, acnA), as in step 2 of module M00009.
Step 4: Isocitrate <=> Glyoxylate. Isocitrate <=> Succinate + Glyoxylate (R00479, EC 4.1.3.1). Catalysed by isocitrate/methylisocitrate lyase: CJU94_12720, CJU94_30490.
Step 5: Acetyl-CoA + Glyoxylate <=> (S)-Malate. (S)-Malate + CoA <=> Acetyl-CoA + H2O + Glyoxylate (R00472, EC 2.3.3.9). Catalysed by malate synthase: CJU94_12700, CJU94_15125.
Step 6: (S)-Malate <=> Oxaloacetate. Reaction R00342 (CJU94_29170), as in step 10 of module M00009.

## Threonine biosynthesis, aspartate => homoserine => threonine (module M00018, complete in this genome)
Step 1: L-Aspartate <=> 4-Phospho-L-aspartate. Reaction R00480 (CJU94_12600), as in step 1 of module M00016.
Step 2: 4-Phospho-L-aspartate <=> L-Aspartate 4-semialdehyde. Reaction R02291 (asd), as in step 2 of module M00016.
Step 3: L-Aspartate 4-semialdehyde <=> L-Homoserine. L-Homoserine + NAD+ <=> L-Aspartate 4-semialdehyde + NADH + H+ (R01773, EC 1.1.1.3). Catalysed by homoserine dehydrogenase: CJU94_16135. Alternatively: L-Homoserine + NADP+ <=> L-Aspartate 4-semialdehyde + NADPH + H+ (R01775, EC 1.1.1.3). Catalysed by homoserine dehydrogenase: CJU94_16135.
Step 4: L-Homoserine <=> O-Phospho-L-homoserine. ATP + L-Homoserine <=> ADP + O-Phospho-L-homoserine (R01771, EC 2.7.1.39). Catalysed by homoserine kinase type II: CJU94_29465.
Step 5: O-Phospho-L-homoserine <=> L-Threonine. O-Phospho-L-homoserine + H2O <=> L-Threonine + Orthophosphate (R01466, EC 4.2.3.1). Catalysed by threonine synthase: CJU94_16130.

## Naphthalene degradation, naphthalene => salicylate (module M00534, complete in this genome)
Step 1: Naphthalene <=> cis-1,2-Dihydronaphthalene-1,2-diol. Naphthalene + Oxygen + NADH + H+ <=> cis-1,2-Dihydronaphthalene-1,2-diol + NAD+ (R02968, EC 1.14.12.12). Catalysed by naphthalene 1,2-dioxygenase ferredoxin component: CJU94_37840, CJU94_38665; naphthalene 1,2-dioxygenase subunit alpha: CJU94_38660; naphthalene 1,2-dioxygenase subunit beta: CJU94_38655; naphthalene 1,2-dioxygenase ferredoxin reductase component: CJU94_38680.
Step 2: cis-1,2-Dihydronaphthalene-1,2-diol <=> Naphthalene-1,2-diol. cis-1,2-Dihydronaphthalene-1,2-diol + NAD+ <=> Naphthalene-1,2-diol + NADH + H+ (R04115, EC 1.3.1.29). Catalysed by cis-1,2-dihydro-1,2-dihydroxynaphthalene/dibenzothiophene dihydrodiol dehydrogenase: CJU94_38650.
Step 3: Naphthalene-1,2-diol <=> 2-Hydroxychromene-2-carboxylate. Naphthalene-1,2-diol + Oxygen <=> 2-Hydroxychromene-2-carboxylate (R04117, EC 1.13.11.56). Catalysed by 1,2-dihydroxynaphthalene dioxygenase: CJU94_38640.
Step 4: 2-Hydroxychromene-2-carboxylate <=> trans-o-Hydroxybenzylidenepyruvate. trans-o-Hydroxybenzylidenepyruvate <=> 2-Hydroxychromene-2-carboxylate (R05137, EC 5.99.1.4). Catalysed by 2-hydroxychromene-2-carboxylate isomerase: CJU94_38630.
Step 5: trans-o-Hydroxybenzylidenepyruvate <=> Salicylaldehyde. Salicylaldehyde + Pyruvate <=> trans-o-Hydroxybenzylidenepyruvate + H2O (R05136, EC 4.1.2.45). Catalysed by trans-o-hydroxybenzylidenepyruvate hydratase-aldolase: CJU94_38635.
Step 6: Salicylaldehyde <=> Salicylate. Salicylaldehyde + NAD+ + H2O <=> Salicylate + NADH + H+ (R02941, EC 1.2.1.65). Catalysed by salicylaldehyde dehydrogenase: CJU94_38645.

## Purine degradation, xanthine => urea (module M00546, complete in this genome)
Step 1: Xanthine <=> Urate. Xanthine + NAD+ + H2O <=> Urate + NADH + H+ (R02103, EC 1.17.1.4). Catalysed by xanthine dehydrogenase YagR molybdenum-binding subunit: CJU94_22555, CJU94_32450; xanthine dehydrogenase YagS FAD-binding subunit: CJU94_22560, CJU94_32455; xanthine dehydrogenase small subunit: xdhA (CJU94_02270), xdhA (CJU94_09755); xanthine dehydrogenase large subunit: xdhB (CJU94_02265), xdhB (CJU94_09750); xanthine dehydrogenase YagT iron-sulfur-binding subunit: CJU94_22565, CJU94_32460.
Step 2: Urate <=> 5-Hydroxyisourate. Urate + NADH + H+ + Oxygen <=> 5-Hydroxyisourate + NAD+ + H2O (R09514, EC 1.14.13.113). Catalysed by FAD-dependent urate hydroxylase: CJU94_14785, CJU94_21780.
